Purine catabolism in Bifidobacterium stercoris DSM 24849
Subsystem of AGORA 1.03 Bifidobacterium stercoris DSM 24849, a genome-scale metabolic model of Bifidobacterium stercoris DSM 24849. It holds 5 reactions and 7 genes.

- 5-amino-1-(5-phospho-D-ribosyl)imidazole-4-carboxylate + H+ -> 5-amino-1-(5-phospho-D-ribosyl)imidazole + CO2 in the cytosol. 5aizc decarboxylase, encoded by (g.239977.CDS.1597 and g.239977.CDS.1678) or g.239977.CDS.1678 or g.239977.CDS.1597.
- Adenosine + H2O -> Adenine + D-ribose in the cytosol. adenosine hydrolase (EC 3.2.2.1, 3.2.2.7, 3.2.2.8), encoded by g.239977.CDS.1514 or g.239977.CDS.948.
- Allantoin + H2O -> allantoate + H+ in the cytosol. allantoinase (EC 3.5.2.5), encoded by g.239977.CDS.86.
- H2O + IMP -> Inosine + phosphate in the cytosol. 5-Nucleotidase (IMP) (EC 3.1.3.5, 3.1.3.99), no gene assigned.
- 5-Phospho-alpha-D-ribose 1-diphosphate + Xanthine -> Diphosphate + Xanthosine 5-phosphate in the cytosol. xanthine phosphoribosyltransferase (EC 2.4.2.22, 2.4.2.8), encoded by g.239977.CDS.1965 or g.239977.CDS.645.